Clostridium_sp_M62 (aitorres2/Analysis-of-Metabolic-Interactions-in-a-Synthetic-Consortium-Including-Butyrogenic-Gut-Microbes): L-proline biosynthesis I
Organism: an organism or community that the file does not name
9 reactions and 3 genes.

reaction | equation | compartment | EC | gene rule | PMID
rxn00179_c0: ATP:L-glutamate 5-phosphotransferase | ATP + L-Glutamate <-> ADP + L-Glutamyl 5-phosphate | cytosol | 2.7.2.11 | contig_4_39981_39214 | -
rxn02373_c0: L-glutamate-5-semialdehyde:NADP+ 5-oxidoreductase (phosphorylating) | H+ + NADPH + L-Glutamyl 5-phosphate -> Phosphate + NADP + L-Glutamate5-semialdehyde | cytosol | 1.2.1.41 | contig_4_38247_37006 | -
rxn02374_c0: L-glutamate 5-semialdehyde dehydratase (spontaneous) | L-Glutamate5-semialdehyde -> H2O + H+ + 1-Pyrroline-5-carboxylate | cytosol | - | - | -
rxn00929_c0: L-Proline:NAD+ 5-oxidoreductase | 2 H+ + NADH + 1-Pyrroline-5-carboxylate -> NAD + L-Proline | cytosol | 1.5.1.2 | contig_13_65760_64984 | -
rxn13741_c0: proline oxidase | L-Proline + Ubiquinone-8 -> H+ + 1-Pyrroline-5-carboxylate + Ubiquinol-8 | cytosol | 1.5.1.2 | contig_13_65760_64984 | -
rxn00931_c0: L-Proline:NADP+ 5-oxidoreductase | 2 H+ + NADPH + 1-Pyrroline-5-carboxylate -> NADP + L-Proline | cytosol | 1.5.1.2 | contig_13_65760_64984 | -
rxn02356_c0: trans-4-Hydroxy-L-proline:NAD+ 5-oxidoreductase | NAD + trans-4-Hydroxy-L-proline -> 2 H+ + NADH + 3-Hydroxy-L-1-pyrroline-5-carboxylate | cytosol | 1.5.1.2 | contig_13_65760_64984 | -
rxn02358_c0: trans-4-Hydroxy-L-proline:NADP+ 5-oxidoreductase | NADP + trans-4-Hydroxy-L-proline -> 2 H+ + NADPH + 3-Hydroxy-L-1-pyrroline-5-carboxylate | cytosol | 1.5.1.2 | contig_13_65760_64984 | -
rxn02990_c0: (S)-4-Amino-5-oxopentanoate:NADP+ 5-oxidoreductase | NADPH + L-Glutamyl 1-phosphate -> Phosphate + NADP + L-Glutamate1-semialdehyde | cytosol | 1.2.1.41 | contig_4_38247_37006 | -